Pathway: Polyketide sugar unit biosynthesis - Rhodopseudomonas sp. P2A-2r
KEGG pathway rhor00523
Organism: Rhodopseudomonas sp. P2A-2r (Prokaryotes > Bacteria > Alphaproteobacteria > Rhodopseudomonas)
Derived from the reference map by orthology, which does not show that the pathway is active here.
Only part of this genome's gene assignments is listed here.
Class: Metabolism > Metabolism of terpenoids and polyketides

dTDP-L-Rha biosynthesis, Glc-1P => dTDP-L-Rha (module M00793, partly present):
1) D-Glucose 1-phosphate => dTDP-glucose. dTTP + D-Glucose 1-phosphate <=> Diphosphate + dTDP-glucose (R02328, EC 2.7.7.24). Catalysed by glucose-1-phosphate thymidylyltransferase: rfbA (ONR75_25245).
2) dTDP-glucose => dTDP-4-oxo-6-deoxy-D-glucose. dTDP-glucose <=> dTDP-4-oxo-6-deoxy-D-glucose + H2O (R06513, EC 4.2.1.46). Catalysed by dTDP-glucose 4,6-dehydratase: rfbB (ONR75_25255).
3) dTDP-4-oxo-6-deoxy-D-glucose => dTDP-4-dehydro-beta-L-rhamnose. Reaction R06514.
4) dTDP-4-dehydro-beta-L-rhamnose => dTDP-L-rhamnose. dTDP-L-rhamnose + NADP+ <=> dTDP-4-dehydro-beta-L-rhamnose + NADPH + H+ (R02777, EC 1.1.1.133). Catalysed by dTDP-4-dehydrorhamnose reductase: rfbD (ONR75_25250).
